C4 photosynthetic carbon assimilation cycle, PEPCK type in an organism or community that the file does not name
Subsystem of filtered-Reactions.tbl (DriesClose/Validation-PaRMMoSaHN), a genome-scale metabolic model of an organism or community that the file does not name. It holds 7 reactions and 3 genes.

1. L-Aspartate:2-oxoglutarate aminotransferase, EC 2.6.1.1
   2-Oxoglutarate + L-Aspartate ⇌ L-Glutamate + Oxaloacetate  (cytosol)
   Genes: BCPNCO_02110 or BCPNCO_09390

2. L-Phenylalanine:2-oxoglutarate aminotransferase, EC 2.6.1.1, 2.6.1.57, 2.6.1.27
   2-Oxoglutarate + L-Phenylalanine ⇌ L-Glutamate + Phenylpyruvate  (cytosol)
   Genes: BCPNCO_02110 or BCPNCO_08855 or BCPNCO_09390

3. L-Tyrosine:2-oxoglutarate aminotransferase, EC 2.6.1.1
   2-Oxoglutarate + L-Tyrosine ⇌ L-Glutamate + p-hydroxyphenylpyruvate  (cytosol)
   Genes: BCPNCO_02110 or BCPNCO_08855 or BCPNCO_09390

4. L-Cysteine:2-oxoglutarate aminotransferase, EC 2.6.1.1
   2-Oxoglutarate + L-Cysteine ⇌ L-Glutamate + Mercaptopyruvate  (cytosol)
   Genes: BCPNCO_02110 or BCPNCO_09390

5. L-Cysteate:2-oxoglutarate aminotransferase, EC 2.6.1.1
   2-Oxoglutarate + L-Cysteate ⇌ L-Glutamate + 3-Sulfopyruvate  (cytosol)
   Genes: BCPNCO_02110 or BCPNCO_09390

6. 3-Sulfino-L-alanine:2-oxoglutarate aminotransferase, EC 2.6.1.1
   2-Oxoglutarate + 3-Sulfinoalanine ⇌ L-Glutamate + 3-Sulfinopyruvate  (cytosol)
   Genes: BCPNCO_02110 or BCPNCO_09390

7. L-erythro-4-Hydroxyglutamate:2-oxoglutarate aminotransferase, EC 2.6.1.1
   2-Oxoglutarate + (2S,4R)-2-amino-4-hydroxypentanedioate ⇌ L-Glutamate + (2R)-2-hydroxy-4-oxopentanedioate  (cytosol)
   Genes: BCPNCO_02110 or BCPNCO_09390

Genes: BCPNCO_02110, BCPNCO_09390, BCPNCO_08855